ubiquinol-8 biosynthesis (eukaryotic) in Clostridium sp. CAG:470
Subsystem of 1262812.0 (lanl/friendlyNets), a genome-scale metabolic model of Clostridium sp. CAG:470. It holds 3 reactions.
The model file names no subsystems; reactions are grouped by the subsystem or pathway that their identifiers have in BiGG, VMH, KEGG or MetaCyc, so a group may be only a fragment of its pathway.

1. RXN-9277 (rxn25474_c0), EC 1.14.13.-
   NADPH + O2 + H+ + 3-Octaprenyl-4-hydroxybenzoate -> 3,4-dihydroxy-5-all-trans-octaprenylbenzoate + H2O + NADP  (cytosol)

2. 3-octaprenyl-4,5-dihydroxybenzoate methyltransferase (rxn22114_c0), EC 2.1.1.114
   S-Adenosyl-L-methionine + 3,4-dihydroxy-5-all-trans-octaprenylbenzoate -> S-Adenosyl-homocysteine + H+ + 3-(3,7,11,15,19,23-octamethyltetracosa-2,6,10,14,18,22-hexaenyl) -4-hydroxy-5-methoxy-benzoic acid  (cytosol)

3. RXN-9283 (rxn25479_c0), EC 4.1.1.-
   3-(3,7,11,15,19,23-octamethyltetracosa-2,6,10,14,18,22-hexaenyl) -4-hydroxy-5-methoxy-benzoic acid + H+ -> CO2 + 2-Octaprenyl-6-methoxyphenol  (cytosol)